One subsystem of GFM_TBhypometabat3219_SEED_model (celawson87/reverseEcology), a genome-scale metabolic model of an organism or community that the file does not name: 9 reactions and 10 genes.
The model file names no subsystems; reactions are grouped by the subsystem or pathway that their identifiers have in BiGG, VMH, KEGG or MetaCyc, so a group may be only a fragment of its pathway.

reaction | equation | compartment | EC | gene rule | PMID
Isocitrate:NADP+ oxidoreductase (decarboxylating) | NADP + Isocitrate ⇌ H+ + Oxalosuccinate + NADPH | cytosol_0 | 1.1.1.42 | kb|g.234901.CDS.606 | -
Oxalosuccinate:NADP+ oxidoreductase (decarboxylating) | H+ + Oxalosuccinate → CO2 + 2-Oxoglutarate | cytosol_0 | 1.1.1.42 | kb|g.234901.CDS.606 | -
2-Oxoglutarate:Thiamin diphosphate 2-oxidoreductase(decarboxylating | H+ + 2-Oxoglutarate + TPP → 3-Carboxy-1-hydroxypropyl-ThPP + CO2 | cytosol_0 | 1.2.4.2 | kb|g.234901.CDS.232 | -
3-Carboxy-1-hydroxypropyl-ThPP:lipoamde | Lipoamide + 3-Carboxy-1-hydroxypropyl-ThPP ⇌ S-Succinyldihydrolipoamide + TPP | cytosol_0 | 1.2.4.2 | kb|g.234901.CDS.232 | -
(S)-malate:NAD+ oxidoreductase | L-Malate + NAD ⇌ H+ + Oxaloacetate + NADH | cytosol_0 | 1.1.1.37 | kb|g.234901.CDS.605 | -
Citrate oxaloacetate-lyase ((pro-3S)-CH2COO- -> acetyl-CoA) | Oxaloacetate + H2O + Acetyl-CoA → Citrate + H+ + CoA | cytosol_0 | 2.3.3.1 | kb|g.234901.CDS.343 or kb|g.234901.CDS.344 | -
citrate hydro-lyase | Citrate ⇌ cis-Aconitate + H2O | cytosol_0 | 4.2.1.3 | unknown gene and (kb|g.234901.CDS.226 or kb|g.234901.CDS.377) | -
isocitrate hydro-lyase | Isocitrate ⇌ cis-Aconitate + H2O | cytosol_0 | 4.2.1.3 | unknown gene and (kb|g.234901.CDS.226 or kb|g.234901.CDS.377) | -
Succinate:CoA ligase (ADP-forming) | Succinate + ATP + CoA ⇌ Succinyl-CoA + Phosphate + ADP | cytosol_0 | 6.2.1.4 | (kb|g.234901.CDS.611 or kb|g.234901.CDS.612) and kb|g.234901.CDS.610 | -

Genes: kb|g.234901.CDS.606, kb|g.234901.CDS.605, kb|g.234901.CDS.226, kb|g.234901.CDS.377, kb|g.234901.CDS.232, kb|g.234901.CDS.343, kb|g.234901.CDS.344, kb|g.234901.CDS.611, kb|g.234901.CDS.612, kb|g.234901.CDS.610

Subsystem: Citrate cycle (TCA cycle)